cyanide degradation in an organism or community that the file does not name
Subsystem of SRR22360819_bin.4 (ParkinsonLab/Chicken_microbiome), a genome-scale metabolic model of an organism or community that the file does not name. It holds 3 reactions and 1 gene.

reaction | equation | compartment | EC | gene rule | PMID
Cysteine hydrogen-sulfide-lyase (adding HCN) | HCN + Cysteine ⇌ H+ + H2S + L-3-Cyanoalanine | cytosol | 4.4.1.9 | k141_2479_1909_983 | -
L-cysteine hydrogen-sulfide-lyase (adding HCN) | L-Cysteine + HCN → H+ + H2S + L-3-Cyanoalanine | cytosol | 4.4.1.9 | k141_2479_1909_983 | -
Cysteine hydrogen-sulfide-lyase (adding HCN) | HCN + D-Cysteine → H+ + H2S + L-3-Cyanoalanine | cytosol | 4.4.1.9 | k141_2479_1909_983 | -